Oxidoreduction of electron transfer metabolites in an organism or community that the file does not name
Subsystem of SRR9206027.asm1 (Gibbons-Lab/2021_microbiome_course_data), a genome-scale metabolic model of an organism or community that the file does not name. It holds 3 reactions and 4 genes.
The model file names no subsystems; reactions are grouped by the subsystem or pathway that their identifiers have in BiGG, VMH, KEGG or MetaCyc, so a group may be only a fragment of its pathway.

- Oxidized ferredoxin + Hydrogen → Reduced ferredoxin + 2 H+ in the cytosol. FNRR3, encoded by k141_134_25 or k141_50_68.
- 4.5 H+ [cytosol] + NADH [cytosol] + Ubiquinone-8 [cytosol] → 3.5 H+ [extracellular space] + NAD+ [cytosol] + Ubiquinol-8 [cytosol]. NADH dehydrogenase (ubiquinone-8 & 3.5 protons) (EC 1.6.5.3), encoded by k141_50_67 and k141_50_68 and k141_50_69.
- H+ + NADPH + Succinyl-CoA ⇌ CoA + NADP+ + Succinic semialdehyde in the cytosol. Succinyl-coA reductase (NADPH) (EC 1.2.1.76), no gene assigned.

Genes: k141_134_25, k141_50_68, k141_50_67, k141_50_69